# Cardiolipin Biosynthesis CL(16:0/22:5(4Z,7Z,10Z,13Z,16Z)/20:5(5Z,8Z,11Z,14Z,17Z)/20:5(5Z,8Z,11Z,14Z,17Z)) (SMP0207953)

Organism: Homo sapiens
Category: Metabolite Pathway / Metabolic

## Summary
Cardiolipin (CL) is an important component of the inner mitochondrial membrane where it constitutes about 20% of the total lipid composition. It is essential for the optimal function of numerous enzymes that are involved in mitochondrial energy metabolism (Wikipedia). Cardiolipin biosynthesis occurs mainly in the mitochondria, but there also exists an alternative synthesis route for CDP-diacylglycerol that takes place in the endoplasmic reticulum. This second route may supplement this pathway. All membrane-localized enzymes are coloured dark green in the image. First, dihydroxyacetone phosphate (or glycerone phosphate) from glycolysis is used by the cytosolic enzyme glycerol-3-phosphate dehydrogenase [NAD(+)] to synthesize sn-glycerol 3-phosphate. Second, the mitochondrial outer membrane enzyme glycerol-3-phosphate acyltransferase esterifies an acyl-group to the sn-1 position of sn-glycerol 3-phosphate to form 1-acyl-sn-glycerol 3-phosphate (lysophosphatidic acid or LPA). Third, the enzyme 1-acyl-sn-glycerol-3-phosphate acyltransferase converts LPA into phosphatidic acid (PA or 1,2-diacyl-sn-glycerol 3-phosphate) by esterifying an acyl-group to the sn-2 position of the glycerol backbone. PA is then transferred to the inner mitochondrial membrane to continue cardiolipin synthesis. Fourth, magnesium-dependent phosphatidate cytidylyltransferase catalyzes the conversion of PA into CDP-diacylglycerol. Fifth, CDP-diacylglycerol--glycerol-3-phosphate 3-phosphatidyltransferase synthesizes phosphatidylglycerophosphate (PGP). Sixth, phosphatidylglycerophosphatase and protein-tyrosine phosphatase dephosphorylates PGP to form phosphatidylglycerol (PG). Last, cardiolipin synthase catalyzes the synthesis of cardiolipin by transferring a phosphatidyl group from a second CDP-diacylglycerol to PG. It requires a divalent metal cation cofactor.

## Reactions among these elements
1. Dihydroxyacetone phosphate + NADH => Glycerol 3-phosphate + NAD; catalysed by Glycerol-3-phosphate dehydrogenase [NAD(+)], cytoplasmic (GPD1)
2. LysoPA(16:0/0:0) + Osbondoyl-CoA => PA(16:0/22:5(4Z,7Z,10Z,13Z,16Z)) + Coenzyme A; catalysed by 1-Acyl-sn-glycerol-3-phosphate acyltransferase epsilon (AGPAT5)
3. Cytidine triphosphate + PA(16:0/22:5(4Z,7Z,10Z,13Z,16Z)) => Pyrophosphate + CDP-DG(16:0/22:5(4Z,7Z,10Z,13Z,16Z)); catalysed by Phosphatidate cytidylyltransferase 2 (CDS2)
4. CDP-DG(16:0/22:5(4Z,7Z,10Z,13Z,16Z)) + Glycerol 3-phosphate => PGP(16:0/22:5(4Z,7Z,10Z,13Z,16Z)) + Cytidine monophosphate; catalysed by CDP-diacylglycerol--glycerol-3-phosphate 3-phosphatidyltransferase, mitochondrial (PGS1)

## Proteins
Glycerol-3-phosphate dehydrogenase [NAD(+)], cytoplasmic (GPD1, P21695); 1-Acyl-sn-glycerol-3-phosphate acyltransferase epsilon (AGPAT5, Q9NUQ2); Phosphatidate cytidylyltransferase 2 (CDS2, O95674); CDP-diacylglycerol--glycerol-3-phosphate 3-phosphatidyltransferase, mitochondrial (PGS1, Q32NB8); Phosphatidylglycerophosphatase and protein-tyrosine phosphatase 1 (PTPMT1, Q8WUK0); Cardiolipin synthase (CRLS1, Q9UJA2); Glycerol-3-phosphate acyltransferase

## Genes in the diagram
GPAM

## Metabolites
CDP-DG(16:0/22:5(4Z,7Z,10Z,13Z,16Z)); CDP-DG(20:5(5Z,8Z,11Z,14Z,17Z)/20:5(5Z,8Z,11Z,14Z,17Z)); Coenzyme A; Cytidine monophosphate; Cytidine triphosphate; Dihydroxyacetone phosphate; Glycerol 3-phosphate; Hydrogen Ion; LysoPA(16:0/0:0); NAD; NADH; Osbondoyl-CoA; PA(16:0/22:5(4Z,7Z,10Z,13Z,16Z)); PG(16:0/16:0); PGP(16:0/22:5(4Z,7Z,10Z,13Z,16Z)); Phosphate; Pyrophosphate; Water

## References
PMID 16678169, PMID 21173190, PMID 22409430, PMID 18238778, PMID 24549054, PMID 7772607, PMID 14702039, PMID 17974005